One subsystem of blankName (saracardoso/Metabolic_Models), a genome-scale metabolic model of Homo sapiens: 18 reactions and 18 genes.

reaction | equation | compartment | EC | gene rule | PMID
MAR04657 | 2-amino-3-oxoadipate + H+ -> 5-aminolevulinate + CO2 | mitochondria | 2.3.1.37 | ALAS1 or ALAS2 or CPNE7 | 7592562
MAR04744 | 2 5-aminolevulinate -> H+ + 2 H2O + porphobilinogen | cytosol | 4.2.1.24 | ALAD | 15144063, 2394940
MAR04746 | H2O + 4 porphobilinogen -> 4 H+ + hydroxymethylbilane + 4 NH3 | cytosol | 2.5.1.61 | HMBS | 1418238
MAR04748 | hydroxymethylbilane -> H2O + uroporphyrinogen III | cytosol | 4.2.1.75 | UROS | 3138984, 6466301, 7092213
MAR04750 | 4 H+ + uroporphyrinogen III -> 4 CO2 + coproporphyrinogen III | cytosol | 4.1.1.37 | UROD | -
MAR04752 | coproporphyrinogen III + 2 H+ + O2 -> 2 CO2 + 2 H2O + protoporphyrinogen IX | cytosol | 1.3.3.3 | CPOX | 11248690, 16176984, 16239244
MAR04757 | 3 O2 + protoporphyrinogen IX -> 3 H2O2 + protoporphyrin | cytosol | 1.3.3.4 | PPOX | -
MAR04770 | coproporphyrin III + 6 H+ <-> coproporphyrinogen III | cytosol | - | - | 11281297
MAR04769 | 6 H+ + uroporphyrin I <-> uroporphyrinogen III | cytosol | - | - | 11281297
MAR04771 | H2O + uroporphyrinogen I <-> hydroxymethylbilane | cytosol | - | - | -
MAR04755 | 3 O2 + protoporphyrinogen IX -> 3 H2O2 + protoporphyrin | mitochondria | 1.3.3.4 | PPOX | 14535846, 16621625, 9578577
MAR04758 | Fe2+ [mitochondria] + protoporphyrin [mitochondria] -> 2 H+ [cytosol] + heme [mitochondria] | several | 4.99.1.1 | FECH | 11175906, 11215517, 11853551, 11947230, 1624416, 182145, 2310748, 3196293, 3702737, 406931, 6425295, 7309736, 8818224, 9712849, 9808757 Closed in the default model.
MAR04764 | biliverdin + H+ + NADH -> bilirubin + NAD+ | cytosol | 1.3.1.24 | BLVRB or BLVRA | -
MAR04772 | 4 H+ + uroporphyrinogen I -> 4 CO2 + coproporphyrinogen I | cytosol | 4.1.1.37 | UROD | 17360334
MAR04773 | coproporphyrin I + 6 H+ <-> coproporphyrinogen I | cytosol | - | - | 11281297
MAR08634 | biliverdin + H+ + NADPH -> bilirubin + NADP+ | cytosol | 1.5.1.30, 1.3.1.24 | BLVRB or BLVRA | -
MAR03991 | 4 Fe2+ + 4 H+ + O2 -> 4 Fe3+ + 2 H2O | extracellular | 1.16.3.1 | CP or HPS3 or FXN or FTH1 or FTMT | 16405854, 2154449, 9162052, 9722559
MAR06395 | ascorbate + 2 Fe3+ -> dehydroascorbic acid + 2 Fe2+ + 2 H+ | extracellular | 1.-.-.- | CYBRD1 | - Closed in the default model.

Subsystem: Porphyrin metabolism